One subsystem of Model Exported from COBRA Toolbox (emilpaulitz/PCM), a genome-scale metabolic model of an organism or community that the file does not name: 19 reactions and 10 genes.

1. L-alanine:tRNA(Ala) ligase (AMP-forming), EC 6.1.1.7
   Adenosine 5-triphosphate + L-Alanine + tRNA(Ala) -> Diphosphate, Pyrophosphate + Adenosine 5-monophosphate + L-Alanyl-tRNA  (chloroplast)
   Genes: LOC101251229
   Note: Imported from aragem model, gpr from Uniprot

2. L-Cysteine:tRNA(Cys) ligase (AMP-forming), EC 6.1.1.16
   Adenosine 5-triphosphate + Cysteine + tRNA(Cys) <-> Diphosphate, Pyrophosphate + Adenosine 5-monophosphate + L-Cysteinyl-tRNA(Cys)  (chloroplast)
   Genes: LOC101256769

3. L-Methionine:tRNAMet ligase (AMP-forming), EC 6.1.1.10
   Adenosine 5-triphosphate + L-Methionine + tRNA(Met) <-> Diphosphate, Pyrophosphate + Adenosine 5-monophosphate + L-Methionyl-tRNA  (chloroplast)
   Genes: LOC101260937

4. L-Isoleucine:tRNA(Ile) ligase (AMP-forming), EC 6.1.1.5
   Adenosine 5-triphosphate + L-Isoleucine + tRNA(Ile) <-> Diphosphate, Pyrophosphate + Adenosine 5-monophosphate + L-Isoleucyl-tRNA(Ile)  (chloroplast)

5. L-Valine:tRNAVal ligase (AMP-forming), EC 6.1.1.9
   Adenosine 5-triphosphate + L-Valine + tRNA(Val) <-> Diphosphate, Pyrophosphate + Adenosine 5-monophosphate + L-Valyl-tRNA(Val)  (chloroplast)
   Genes: LOC101264294

6. L-Tryptophan -tRNA(Trp) ligase (AMP-forming), EC 6.1.1.2
   Adenosine 5-triphosphate + L-Tryptophan + tRNA(Trp) <-> Diphosphate, Pyrophosphate + Adenosine 5-monophosphate + L-Tryptophanyl-tRNA(Trp)  (chloroplast)
   Genes: LOC101244069

7. L-glutamine:tRNA(Gln) ligase (AMP-forming), EC 6.1.1.18
   Adenosine 5-triphosphate + Glutamine + tRNA(Gln) <-> Diphosphate, Pyrophosphate + Adenosine 5-monophosphate + Glutaminyl-tRNA  (chloroplast)

8. L-histidine:tRNA(His) ligase (AMP-forming), EC 6.1.1.21
   Adenosine 5-triphosphate + L-Histidine + tRNA(His) <-> Diphosphate, Pyrophosphate + Adenosine 5-monophosphate + L-Histidyl-tRNA(His)  (chloroplast)

9. L-leucine:tRNA(Leu) ligase (AMP-forming), EC 6.1.1.4
   Adenosine 5-triphosphate + L-Leucine + tRNA(Leu) <-> Diphosphate, Pyrophosphate + Adenosine 5-monophosphate + L-Leucyl-tRNA  (chloroplast)

10. L-phenylalanine:tRNA(Ala) ligase (AMP-forming), EC 6.1.1.20
   Adenosine 5-triphosphate + Phenylalanine + tRNA(Phe) <-> Diphosphate, Pyrophosphate + Adenosine 5-monophosphate + L-Phenylalanyl-tRNA(Phe)  (chloroplast)

11. L-threonine:tRNA(Thr) ligase (AMP-forming), EC 6.1.1.3
   Adenosine 5-triphosphate + L-Threonine + tRNA(Thr) <-> Diphosphate, Pyrophosphate + Adenosine 5-monophosphate + L-Threonyl-tRNA(Thr)  (chloroplast)

12. L-arginine:tRNA(Arg) ligase (AMP-forming), EC 6.1.1.19
   Adenosine 5-triphosphate + L-Arginine + tRNA(Arg) -> Diphosphate, Pyrophosphate + Adenosine 5-monophosphate + L-Arginyl-tRNA(Arg)  (chloroplast)
   Genes: LOC101261392
   Note: Imported from aragem model, gpr from Uniprot

13. glycine:tRNA(Gly) ligase (AMP-forming), EC 6.1.1.14
   Adenosine 5-triphosphate + Glycine + tRNA(Gly) -> Diphosphate, Pyrophosphate + Adenosine 5-monophosphate + Glycyl-tRNA(Gly)  (chloroplast)
   Note: Imported from aragem model, gpr from Uniprot

14. L-serine:tRNA(Ser) ligase (AMP-forming), EC 6.1.1.11
   Adenosine 5-triphosphate + Serine + tRNA(Ser) -> Diphosphate, Pyrophosphate + Adenosine 5-monophosphate + L-Seryl-tRNA(Ser)  (chloroplast)
   Genes: LOC101263605
   Note: Imported from aragem model, gpr from Uniprot

15. L-lysine:tRNALys ligase (AMP-forming), EC 6.1.1.6
   Adenosine 5-triphosphate + Lysine + tRNA(Lys) -> Diphosphate, Pyrophosphate + Adenosine 5-monophosphate + L-Lysyl-tRNA  (chloroplast)
   Genes: lcl_NC_015438.3_prot_XP_004228608.1_74
   Note: Imported from aragem model, gpr from Uniprot

16. L-asparagine:tRNA(Asn) ligase (AMP-forming), EC 6.1.1.22
   Adenosine 5-triphosphate + L-Asparagine + tRNA(Asn) -> Diphosphate, Pyrophosphate + Adenosine 5-monophosphate + L-Asparaginyl-tRNA(Asn)  (chloroplast)
   Genes: LOC101254276
   Note: Imported from aragem model, gpr from Uniprot

17. L-aspartate:tRNA(Asp) ligase (AMP-forming), EC 6.1.1.12, 6.1.1.23
   Adenosine 5-triphosphate + Aspartate + tRNA(Asp) -> Diphosphate, Pyrophosphate + Adenosine 5-monophosphate + L-Aspartyl-tRNA(Asp)  (chloroplast)
   Note: Imported from aragem model, gpr from Uniprot

18. L-tyrosine:tRNA(Tyr) ligase (AMP-forming), EC 6.1.1.1
   Adenosine 5-triphosphate + L-Tyrosine + tRNA(Tyr) -> Diphosphate, Pyrophosphate + Adenosine 5-monophosphate + L-Tyrosyl-tRNA(Tyr)  (chloroplast)
   Genes: LOC101255211
   Note: Imported from aragem model, gpr from Uniprot

19. L-proline:tRNA(Pro) ligase (AMP-forming), EC 6.1.1.15
   Adenosine 5-triphosphate + L-Proline + tRNA(Pro) -> Diphosphate, Pyrophosphate + Adenosine 5-monophosphate + L-Prolyl-tRNA(Pro)  (chloroplast)
   Note: Imported from aragem model, gpr from Uniprot

Subsystem: Aminoacyl-tRNA biosynthesis